119856.8 (emmamglass/PATHGENN): Pantothenate and CoA biosynthesis
Organism: Francisella tularensis subsp. tularensis
12 reactions and 12 genes.
The model file names no subsystems; reactions are grouped by the subsystem or pathway that their identifiers have in BiGG, VMH, KEGG or MetaCyc, so a group may be only a fragment of its pathway.
Identifiers like ftd:AS84_786 are KEGG genes, often of other species, which seem to stand in for this genome's matching genes.

reaction | equation | compartment | EC | gene rule | PMID
rxn06023_c: CoA:apo-[acyl-carrier-protein] pantetheinephosphotransferase | apo-ACP + CoA <=> Adenosine 3-5-bisphosphate + ACP | cytosol | 2.7.8.-, 2.7.8.7 | ftd:AS84_786 or fty:CH70_2007 | -
rxn33164_c: Acetolactate Synthase | 2 Pyruvate + H+ => ALCTT + CO2 | cytosol | 2.2.1.6 | ftn:FTN_1042 or ftu:FTT_0642 | -
rxn33637_c: 2,3-Dihydroxy-3-Methylbutanoate:Nadp+ Oxidoreductase (Isomerizing) | NADPH + H+ + ALCTT <=> NADP + 2,3-Dihydroxy-isovalerate | cytosol | 1.1.1.86 | ftn:FTN_1040 | -
rxn32553_c: 2,3-Dihydroxy-3-methylbutanoate hydro-lyase | 2,3-Dihydroxy-isovalerate => H2O + 3-Methyl-2-oxobutanoate | cytosol | 4.2.1.9 | ftn:FTN_1043 | -
rxn30578_c: 3-CH3-2-OXOBUTANOATE-OH-CH3-XFER-RXN | H2O + 3-Methyl-2-oxobutanoate + 5-10-Methylenetetrahydrofolate <=> 2-Dehydropantoate + Tetrahydrofolate | cytosol | 2.1.2.11 | ftd:AS84_1161 | -
rxn02128_c: ATP:pantothenate 4'-phosphotransferase | Pantetheine + ATP <=> Phosphopantetheine + ADP + H+ | cytosol | 2.7.1.33, 2.7.1.34 | ftn:FTN_1355 or ftn:FTN_1603 | -
rxn32643_c: Pantetheine-Phosphate Adenylyltransferase | ATP + Phosphopantetheine => Dephospho-CoA + PPi | cytosol | 2.7.7.3 | ftu:FTT_0581 | -
rxn33067_c: Dephospho-Coa Kinase | ATP + Dephospho-CoA => ADP + CoA + H+ | cytosol | 2.7.1.24 | ftd:AS84_1009 | -
rxn12510_c: ATP:pantothenate 4'-phosphotransferase | ATP + PAN <=> ADP + H+ + 4-phosphopantothenate | cytosol | 2.7.1.33 | ftn:FTN_1355 or ftn:FTN_1603 | -
rxn09177_c: (R)-4'-Phosphopantothenate:L-Cysteine Ligase | 4-phosphopantothenate + CTP + L-Cysteine => PPi + CMP + 2 H+ + (R)-4'-Phosphopantothenoyl-L-cysteine | cytosol | 6.3.2.5 | ftd:AS84_1388 | -
rxn02341_c: N-[(R)-4'-Phosphopantothenoyl]-L-cysteine carboxy-lyase | (R)-4'-Phosphopantothenoyl-L-cysteine + H+ => Phosphopantetheine + CO2 | cytosol | 4.1.1.36 | ftd:AS84_1388 | -
rxn03047_c: ATP:pantothenate 4'-phosphotransferase | N-Pantothenoylcysteine + ATP <=> ADP + H+ + (R)-4'-Phosphopantothenoyl-L-cysteine | cytosol | 2.7.1.33 | ftn:FTN_1355 or ftn:FTN_1603 | -

Genes: ftd:AS84_786, fty:CH70_2007, ftn:FTN_1042, ftu:FTT_0642, ftd:AS84_1388, ftd:AS84_1161, ftn:FTN_1043, ftn:FTN_1040, ftu:FTT_0581, ftn:FTN_1355, ftn:FTN_1603, ftd:AS84_1009